Pathway: Homologous recombination - Mycoplasma mycoides subsp. mycoides SC PG1
KEGG pathway mmy03440
Organism: Mycoplasma mycoides subsp. mycoides SC PG1 (Prokaryotes > Bacteria > Mycoplasmatota > Mycoplasma)
Derived from the reference map by orthology, which does not show that the pathway is active here.
Class: Genetic Information Processing > Replication and repair

Genes:
  ssb (MSC_0026): Single-strand binding protein [K03111]
  recO (MSC_0463): DNA repair protein recO [K03584]
  recR (MSC_0047): DNA REPAIR PROTEIN RecR [K06187]
  recA (MSC_0421): recombination protein recA [K03553]
  polA (MSC_0683): DNA POLYMERASE I [K02335; EC 2.7.7.7]
  ruvA (MSC_0542): holliday junction DNA helicase RuvA [K03550]
  ruvB (MSC_0543): Holliday junction DNA helicase RuvB [K03551; EC 5.6.2.4]
  MSC_0378: conserved hypothetical protein [K03655; EC 5.6.2.4]
  recD (MSC_0512): Exodeoxyribonuclease V alpha subunit [K03581; EC 3.1.11.5]
  recD (MSC_0649): EXODEOXYRIBONUCLEASE V ALPHA CHAIN [K03581; EC 3.1.11.5]
  dnaE (MSC_0684): DNA polymerase III alpha chain [K02337; EC 2.7.7.7]
  polC (MSC_0355): DNA polymerase III alpha chain [K03763; EC 2.7.7.7]
  dnaN (MSC_0002): DNA POLYMERASE III, BETA CHAIN [K02338; EC 2.7.7.7]
  dnaX (MSC_0048): DNA polymerase III gamma-tau subunits [K02343; EC 2.7.7.7]
  MSC_0945: conserved hypothetical protein [K02340; EC 2.7.7.7]
  holB (MSC_0045): DNA polymerase III delta subunit [K02341; EC 2.7.7.7]
